Organism: Saccharomyces cerevisiae
Category: Metabolic

Summary
The biosynthesis of cardiolipin (CL) begins in the endoplasmic reticulum. Glycerone phosphate interacts with an NADPH resulting in the release of NADP and glycerol 3-phosphate. Glycerol 3-phosphate reacts with glycerol-3-phosphate O-acyltransferase resulting in the release of 1-acyl-sn-glycerol 3-phosphate (lysophosphatidic acid or LysoPA). The resulting compound reacts with an acyl-CoA via lysophosphatidate acyltransferase, resulting in the release of a phosphatidic acid (PA or 1,2-diacyl-sn-glycerol 3-phosphate). Phosphatidic acid is transported to the mitochondrial outer membrane. Once in, it gets transported into the mitochondrial inner membrane. The phosphatidic acid reacts with cytidine triphosphate through a phosphatidate cytidyltransferase resulting in the release of a CDP-diacylglycerol (CDP-DG). The resulting compound reacts with a glycerol 3-phosphate through a CDP-diacylglycerol-glycerol-3-phosphate 3-phosphatidyltransferase resulting in the release of cytidine monophosphate and phosphatidylglycerophosphate (PGP). PGP reacts with phosphatidylglycerophosphatase GEP4 resulting in the release of phosphatidylglycerol (PG). PG reacts with a CDP-DG through a cardiolipin synthase resulting in the release of CL and cytidine monophosphate. Cardiolipin remodelling begins with the removal of an acyl chain to form 1-monolysocardiolipin (1-MLCL) via the lipase Cld1p. This is followed by the enzyme Taz1p transferring an acyl chain from a phospholipid (e.g. phosphatidylcholine) to reform cardiolipin.

Steps
1. Hydrogen Ion + Glycerone phosphate + NADPH => NADP + Glycerol 3-phosphate
2. (2E)-Hexadecenoyl-CoA + Glycerol 3-phosphate => Coenzyme A + 1-palmitoylglycerol 3-phosphate; catalysed by Glycerol-3-phosphate O-acyltransferase (GPT2, SCT1)
3. Palmityl-CoA + 1-palmitoylglycerol 3-phosphate => Coenzyme A + PA(12:0/14:1(11Z)); catalysed by oleoyl-CoA: lysophosphatidate acyltransferase (LOA1, ALE1, TGL4, SLC1, TGL5)
4. Transport: PA(12:0/14:1(11Z)) [Endoplasmic Reticulum] => PA(12:0/14:1(11Z)) [Mitochondrial Outer Membrane]; transporter: ERMES COMPLEX (MMM1, MDM12, MDM10, MDM34)
5. Transport: PA(12:0/14:1(11Z)) [Mitochondrial Outer Membrane] => PA(12:0/14:1(11Z)) [Inner Membrane]; transporter: Ups1/Mdm35p heterodimer (UPS1, MDM35)
6. PA(12:0/14:1(11Z)) + Cytidine triphosphate + Hydrogen Ion => CDP-DG(12:0/14:1(11Z)) + Pyrophosphate; catalysed by Phosphatidate cytidylyltransferase (CDS1, TAM41); EC 2.7.7.41
7. CDP-DG(12:0/14:1(11Z)) + Glycerol 3-phosphate => Cytidine monophosphate + PGP(16:0/16:0) + Hydrogen Ion; catalysed by CDP-diacylglycerol--glycerol-3-phosphate 3-phosphatidyltransferase (PGS1); EC 2.7.8.5
8. Water + PGP(16:0/16:0) => PG(16:0/16:0) + Phosphate; catalysed by Phosphatidylglycerophosphatase GEP4, mitochondrial (GEP4); EC 3.1.3.27
9. PG(16:0/16:0) + CDP-DG(16:0/16:0) => Cytidine monophosphate + CL(12:0/14:1(11Z)/22:1(11Z)/22:1(11Z)) + Hydrogen Ion; catalysed by Cardiolipin synthase (CMP-forming) (CRD1); EC 2.7.8.41
10. CL(12:0/14:1(11Z)/22:1(11Z)/22:1(11Z)) => CL(12:0/14:1(11Z)/22:1(11Z)/22:1(11Z)) (the change is not specified)
11. CL(12:0/14:1(11Z)/22:1(11Z)/22:1(11Z)) => 1-MLCL(0:0/16:0/16:0/16:0); catalysed by lipase Cldp1 (CENPK1137D_3078)
12. 1-MLCL(0:0/16:0/16:0/16:0) => 2-MLCL(16:0/16:0/16:0/0:0)
13. 2-MLCL(16:0/16:0/16:0/0:0) => 2-MLCL(16:0/16:0/16:0/0:0) (the change is not specified)
14. 2-MLCL(16:0/16:0/16:0/0:0) => CL(12:0/14:1(11Z)/22:1(11Z)/22:1(11Z)); catalysed by transacylase Taz1p (CENPK1137D_1833)

Proteins
Glycerol-3-phosphate O-acyltransferase 2 (GPT2, P36148); Glycerol-3-phosphate O-acyltransferase 1 (SCT1, P32784); acyl-CoA:lyso-phospholipid acyltransferase (ALE1, Q08548); Probable 1-acyl-sn-glycerol-3-phosphate acyltransferase (SLC1, P33333); Lipase 4 (TGL4, P36165); Lysophosphatidic acid:oleoyl-CoA acyltransferase 1 (LOA1, Q06508); Lipase 5 (TGL5, Q12043); CDP-diacylglycerol--glycerol-3-phosphate 3-phosphatidyltransferase (PGS1, P25578); Phosphatidate cytidylyltransferase, mitochondrial (TAM41, P53230); Phosphatidylglycerophosphatase GEP4, mitochondrial (GEP4, P38812); Protein UPS1, mitochondrial (UPS1, Q05776); Mitochondrial distribution and morphology protein 34 (MDM34, P53083); Phosphatidate cytidylyltransferase (CDS1, P38221); Mitochondrial distribution and morphology protein 35 (MDM35, O60200); Maintenance of mitochondrial morphology protein 1 (MMM1, P41800); Mitochondrial distribution and morphology protein 10 (MDM10, P18409); Mitochondrial distribution and morphology protein 12 (MDM12, Q92328); Cardiolipin synthase (CMP-forming) (CRD1, Q07560); lipase Cldp1 (CENPK1137D_3078, N1P9W4); transacylase Taz1p (CENPK1137D_1833, N1NWI7)

Metabolites
(2E)-Hexadecenoyl-CoA; 1-MLCL(0:0/16:0/16:0/16:0); 1-palmitoylglycerol 3-phosphate; 2-MLCL(16:0/16:0/16:0/0:0); CDP-DG(12:0/14:1(11Z)); CDP-DG(16:0/16:0); CL(12:0/14:1(11Z)/22:1(11Z)/22:1(11Z)); Coenzyme A; Cytidine monophosphate; Cytidine triphosphate; Glycerol 3-phosphate; Glycerone phosphate; Hydrogen Ion; NADP; NADPH; PA(12:0/14:1(11Z)); PG(16:0/16:0); PGP(16:0/16:0); Palmityl-CoA; Phosphate; Pyrophosphate; Water

Pathway: Cardiolipin Biosynthesis CL(12:0/14:1(11Z)/22:1(11Z)/22:1(11Z)) (SMP0005768, PW006566)